Pyruvate metabolism in Ligilactobacillus salivarius
Subsystem of Lactobacillus salivarius strain gul1 (Tjmoutinho/Lactobacillus), a genome-scale metabolic model of Ligilactobacillus salivarius. It holds 8 reactions and 12 genes.
The model file names no subsystems; reactions are grouped by the subsystem or pathway that their identifiers have in BiGG, VMH, KEGG or MetaCyc, so a group may be only a fragment of its pathway.

reaction | equation | compartment | EC | gene rule | PMID
rxn00146_c: (R)-Lactate:ferricytochrome-c 2-oxidoreductase | 2 Cytochrome c3+ + D-Lactate ⇌ Pyruvate + 2 H+ + 2 Cytochrome c2+ | cytosol | 1.1.2.4 | 1624__SBML_DOT9SBML_DOT__peg_._1142 or 1624__SBML_DOT9SBML_DOT__peg_._801 | -
rxn00152_c: Pyruvate:oxygen 2-oxidoreductase (phosphorylating) | O2 + Phosphate + Pyruvate + H+ → CO2 + H2O2 + Acetylphosphate | cytosol | 1.2.3.3 | 1624__SBML_DOT9SBML_DOT__peg_._195 or 1624__SBML_DOT9SBML_DOT__peg_._26 | -
rxn00227_c: Acetyl phosphate phosphohydrolase | H2O + Acetylphosphate → Phosphate + Acetate + H+ | cytosol | 3.6.1.7 | 1624__SBML_DOT9SBML_DOT__peg_._1338 | -
rxn00500_c: (R)-Lactate:NAD+ oxidoreductase | NAD + D-Lactate ⇌ NADH + Pyruvate + H+ | cytosol | 1.1.1.28 | (1624__SBML_DOT9SBML_DOT__peg_._1142 or 1624__SBML_DOT9SBML_DOT__peg_._801) or (1624__SBML_DOT9SBML_DOT__peg_._1142 or 1624__SBML_DOT9SBML_DOT__peg_._801) | -
rxn00145_c: (S)-Lactate:ferricytochrome-c 2-oxidoreductase | 2 Cytochrome c3+ + L-Lactate ⇌ Pyruvate + 2 H+ + 2 Cytochrome c2+ | cytosol | 1.1.2.3 | 1624__SBML_DOT9SBML_DOT__peg_._1463 or 1624__SBML_DOT9SBML_DOT__peg_._185 or 1624__SBML_DOT9SBML_DOT__peg_._414 | -
rxn00157_c: Acetyl-CoA:formate C-acetyltransferase | Acetyl-CoA + Formate ⇌ CoA + Pyruvate | cytosol | 2.3.1.54 | 1624__SBML_DOT9SBML_DOT__peg_._779 or 1624__SBML_DOT9SBML_DOT__peg_._778 | -
rxn00162_c: oxaloacetate carboxy-lyase (pyruvate-forming) | Oxaloacetate + H+ → CO2 + Pyruvate | cytosol | 1.1.1.38, 1.1.1.40, 4.1.1.112 | 1624__SBML_DOT9SBML_DOT__peg_._1497 | -
rxn00159_c: (S)-malate:NAD+ oxidoreductase (decarboxylating) | NAD + L-Malate → NADH + CO2 + Pyruvate | cytosol | 1.1.1.38, 1.1.1.39 | 1624__SBML_DOT9SBML_DOT__peg_._126 | -